A KEGG organism pathway
Organism: Pseudomonas putida GB-1 (Prokaryotes > Bacteria > other Gammaproteobacteria > Pseudomonas) (part 2 of 10)
The steps and any description are KEGG's general ones. This genome's genes are matched to them by orthology.

## Reaction sequence 6
7. (S)-2-Aceto-2-hydroxybutanoate <=> (R)-3-Hydroxy-3-methyl-2-oxopentanoate (R05069, EC 1.1.1.86). Catalysed by ketol-acid reductoisomerase: PputGB1_4676.
8. (R)-3-Hydroxy-3-methyl-2-oxopentanoate => (R)-2,3-Dihydroxy-3-methylpentanoate. (R)-2,3-Dihydroxy-3-methylpentanoate + NADP+ <=> (R)-3-Hydroxy-3-methyl-2-oxopentanoate + NADPH + H+ (R05068, EC 1.1.1.86). Catalysed by ketol-acid reductoisomerase: PputGB1_4676.
9. (R)-2,3-Dihydroxy-3-methylpentanoate <=> (S)-3-Methyl-2-oxopentanoic acid. (R)-2,3-Dihydroxy-3-methylpentanoate <=> (S)-3-Methyl-2-oxopentanoic acid + H2O (R05070, EC 4.2.1.9). Catalysed by dihydroxy-acid dehydratase: PputGB1_5178.
10. (S)-3-Methyl-2-oxopentanoic acid <=> L-Isoleucine. L-Isoleucine + 2-Oxoglutarate <=> (S)-3-Methyl-2-oxopentanoic acid + L-Glutamate (R02199, EC 2.6.1.42). Catalysed by branched-chain amino acid aminotransferase: PputGB1_2417.

## Reaction sequence 7
1. L-Glutamate <=> L-Glutamyl-tRNA(Glu). tRNA(Glu) + L-Glutamate + ATP <=> L-Glutamyl-tRNA(Glu) + Diphosphate + AMP (R05578, EC 6.1.1.17). Catalysed by glutamyl-tRNA synthetase: PputGB1_1508.
2. L-Glutamyl-tRNA(Glu) <=> (S)-4-Amino-5-oxopentanoate. L-Glutamyl-tRNA(Glu) + NADPH + H+ <=> (S)-4-Amino-5-oxopentanoate + tRNA(Glu) + NADP+ (R04109, EC 1.2.1.70). Catalysed by glutamyl-tRNA reductase: PputGB1_0773.
3. (S)-4-Amino-5-oxopentanoate <=> 5-Aminolevulinate. 5-Aminolevulinate <=> (S)-4-Amino-5-oxopentanoate (R02272, EC 5.4.3.8). Catalysed by glutamate-1-semialdehyde 2,1-aminomutase: PputGB1_4838.
4. 5-Aminolevulinate <=> Porphobilinogen. 2 5-Aminolevulinate <=> Porphobilinogen + 2 H2O (R00036, EC 4.2.1.24). Catalysed by porphobilinogen synthase: PputGB1_2870.
5. Porphobilinogen <=> Hydroxymethylbilane. 4 Porphobilinogen + H2O <=> Hydroxymethylbilane + 4 Ammonia (R00084, EC 2.5.1.61). Catalysed by hydroxymethylbilane synthase: PputGB1_0211.
6. Hydroxymethylbilane <=> Uroporphyrinogen III. Hydroxymethylbilane <=> Uroporphyrinogen III + H2O (R03165, EC 4.2.1.75). Catalysed by uroporphyrinogen-III synthase: PputGB1_0212.
7. Uroporphyrinogen III <=> Coproporphyrinogen III. Uroporphyrinogen III <=> Coproporphyrinogen III + 4 CO2 (R03197, EC 4.1.1.37). Catalysed by uroporphyrinogen decarboxylase: PputGB1_5124.
8. Coproporphyrinogen III <=> Protoporphyrinogen IX. Coproporphyrinogen III + Oxygen <=> Protoporphyrinogen IX + 2 CO2 + 2 H2O (R03220, EC 1.3.3.3). Catalysed by coproporphyrinogen III oxidase: PputGB1_0089. Alternatively: Coproporphyrinogen III + 2 S-Adenosyl-L-methionine <=> Protoporphyrinogen IX + 2 CO2 + 2 L-Methionine + 2 5'-Deoxyadenosine (R06895, EC 1.3.98.3). Catalysed by oxygen-independent coproporphyrinogen III oxidase: PputGB1_3829.
9. Protoporphyrinogen IX <=> Protoporphyrin. Protoporphyrinogen IX + 3 Acceptor <=> Protoporphyrin + 3 Reduced acceptor (R12605, EC 1.3.99.-). Catalysed by protoporphyrinogen IX oxidase: PputGB1_0461.
10. Protoporphyrin <=> Heme. Protoporphyrin + Fe2+ <=> Heme + 2 H+ (R00310, EC 4.98.1.1). Catalysed by protoporphyrin/coproporphyrin ferrochelatase: PputGB1_0785.

## Reaction sequence 8
1. L-Lysine <=> 5-Aminopentanamide. L-Lysine + Oxygen <=> 5-Aminopentanamide + CO2 + H2O (R00449, EC 1.13.12.2). Catalysed by lysine 2-monooxygenase: PputGB1_0411.
2. 5-Aminopentanamide <=> 5-Aminopentanoate. 5-Aminopentanamide + H2O <=> 5-Aminopentanoate + Ammonia (R02273, EC 3.5.1.30). Catalysed by 5-aminopentanamidase: PputGB1_0410.
3. 5-Aminopentanoate <=> 5-Oxopentanoate. 5-Aminopentanoate + 2-Oxoglutarate <=> 5-Oxopentanoate + L-Glutamate (R02274, EC 2.6.1.48). Catalysed by 5-aminovalerate/4-aminobutyrate aminotransferase: PputGB1_0238.
4. 5-Oxopentanoate <=> Glutarate. 5-Oxopentanoate + NAD+ + H2O <=> Glutarate + NADH + H+ (R02401, EC 1.2.1.20). Catalysed by succinate-semialdehyde dehydrogenase / glutarate-semialdehyde dehydrogenase: PputGB1_0237.
5. Glutarate + 2-Oxoglutarate <=> (S)-2-Hydroxyglutarate + Succinate. Glutarate + 2-Oxoglutarate + Oxygen <=> (S)-2-Hydroxyglutarate + Succinate + CO2 (R12216, EC 1.14.11.64). Catalysed by glutarate dioxygenase: PputGB1_2874.
6. (S)-2-Hydroxyglutarate <=> 2-Oxoglutarate. (S)-2-Hydroxyglutarate + Quinone <=> 2-Oxoglutarate + Hydroquinone (R12217, EC 1.1.5.13). Catalysed by (S)-2-hydroxyglutarate dehydrogenase: PputGB1_2873.
7. From the product of step 4: Glutarate <=> Glutaryl-CoA. Glutarate + Succinyl-CoA <=> Glutaryl-CoA + Succinate (R13035, EC 2.8.3.-). Catalysed by glutaryl-CoA transferase: PputGB1_0176.
8. Glutaryl-CoA <=> Crotonoyl-CoA. Glutaryl-CoA + Electron-transferring flavoprotein <=> Crotonoyl-CoA + Reduced electron-transferring flavoprotein + CO2 (R02488, EC 1.3.8.6). Catalysed by glutaryl-CoA dehydrogenase: PputGB1_0175.
9. Crotonoyl-CoA <=> (S)-3-Hydroxybutanoyl-CoA. Reaction R03026 (PputGB1_1843, PputGB1_2612, PputGB1_1676), as in step 26 of reaction sequence 2.
10. (S)-3-Hydroxybutanoyl-CoA <=> Acetoacetyl-CoA. Reaction R01975 (PputGB1_1676), as in step 27 of reaction sequence 2.
11. Acetoacetyl-CoA <=> Acetyl-CoA. Reaction R00238 (PputGB1_0627, PputGB1_1841, PputGB1_2149, PputGB1_4629, PputGB1_1677), as in step 28 of reaction sequence 2.

## Reaction sequence 9
1. 5-Phospho-alpha-D-ribose 1-diphosphate <=> 1-(5-Phospho-D-ribosyl)-ATP. 1-(5-Phospho-D-ribosyl)-ATP + Diphosphate <=> ATP + 5-Phospho-alpha-D-ribose 1-diphosphate (R01071, EC 2.4.2.17). Catalysed by ATP phosphoribosyltransferase: PputGB1_0972; ATP phosphoribosyltransferase regulatory subunit: PputGB1_4942.
2. 1-(5-Phospho-D-ribosyl)-ATP <=> Phosphoribosyl-AMP. 1-(5-Phospho-D-ribosyl)-ATP + H2O <=> Phosphoribosyl-AMP + Diphosphate (R04035, EC 3.6.1.31). Catalysed by phosphoribosyl-ATP pyrophosphohydrolase: PputGB1_5065.
3. Phosphoribosyl-AMP <=> 5-(5-Phospho-D-ribosylaminoformimino)-1-(5-phosphoribosyl)-imidazole-4-carboxamide. Phosphoribosyl-AMP + H2O <=> 5-(5-Phospho-D-ribosylaminoformimino)-1-(5-phosphoribosyl)-imidazole-4-carboxamide (R04037, EC 3.5.4.19). Catalysed by phosphoribosyl-AMP cyclohydrolase: PputGB1_5064.
4. 5-(5-Phospho-D-ribosylaminoformimino)-1-(5-phosphoribosyl)-imidazole-4-carboxamide <=> N-(5'-Phospho-D-1'-ribulosylformimino)-5-amino-1-(5''-phospho-D-ribosyl)-4-imidazolecarboxamide (R04640, EC 5.3.1.16). Catalysed by phosphoribosylformimino-5-aminoimidazole carboxamide ribotide isomerase: PputGB1_0317.
5. N-(5'-Phospho-D-1'-ribulosylformimino)-5-amino-1-(5''-phospho-D-ribosyl)-4-imidazolecarboxamide <=> D-erythro-1-(Imidazol-4-yl)glycerol 3-phosphate. N-(5'-Phospho-D-1'-ribulosylformimino)-5-amino-1-(5''-phospho-D-ribosyl)-4-imidazolecarboxamide + L-Glutamine <=> D-erythro-1-(Imidazol-4-yl)glycerol 3-phosphate + 1-(5'-Phosphoribosyl)-5-amino-4-imidazolecarboxamide + L-Glutamate (R04558, EC 4.3.2.10). Catalysed by imidazole glycerol-phosphate synthase subunit HisF: PputGB1_0318; imidazole glycerol-phosphate synthase subunit HisH: PputGB1_0315.
6. D-erythro-1-(Imidazol-4-yl)glycerol 3-phosphate <=> 3-(Imidazol-4-yl)-2-oxopropyl phosphate. D-erythro-1-(Imidazol-4-yl)glycerol 3-phosphate <=> 3-(Imidazol-4-yl)-2-oxopropyl phosphate + H2O (R03457, EC 4.2.1.19). Catalysed by imidazoleglycerol-phosphate dehydratase: PputGB1_0314.
7. 3-(Imidazol-4-yl)-2-oxopropyl phosphate <=> L-Histidinol phosphate. L-Histidinol phosphate + 2-Oxoglutarate <=> 3-(Imidazol-4-yl)-2-oxopropyl phosphate + L-Glutamate (R03243, EC 2.6.1.9). Catalysed by histidinol-phosphate aminotransferase: PputGB1_0974.
8. L-Histidinol phosphate <=> L-Histidinol. L-Histidinol phosphate + H2O <=> L-Histidinol + Orthophosphate (R03013, EC 3.1.3.15). Catalysed by histidinol-phosphatase: PputGB1_2697.
9. L-Histidinol <=> L-Histidinal. L-Histidinol + NAD+ <=> L-Histidinal + NADH + H+ (R03012, EC 1.1.1.23). Catalysed by histidinol dehydrogenase: PputGB1_0973.
10. L-Histidinal <=> L-Histidine. L-Histidinal + H2O + NAD+ <=> L-Histidine + NADH + H+ (R01163, EC 1.1.1.23). Catalysed by histidinol dehydrogenase: PputGB1_0973.

## Reaction sequence 10
1. L-Aspartate <=> 4-Phospho-L-aspartate. ATP + L-Aspartate <=> ADP + 4-Phospho-L-aspartate (R00480, EC 2.7.2.4). Catalysed by aspartate kinase: PputGB1_3978.
2. 4-Phospho-L-aspartate <=> L-Aspartate 4-semialdehyde. L-Aspartate 4-semialdehyde + Orthophosphate + NADP+ <=> 4-Phospho-L-aspartate + NADPH + H+ (R02291, EC 1.2.1.11). Catalysed by aspartate-semialdehyde dehydrogenase: PputGB1_1520.
3. L-Aspartate 4-semialdehyde <=> (2S,4S)-4-Hydroxy-2,3,4,5-tetrahydrodipicolinate. L-Aspartate 4-semialdehyde + Pyruvate <=> (2S,4S)-4-Hydroxy-2,3,4,5-tetrahydrodipicolinate + H2O (R10147, EC 4.3.3.7). Catalysed by 4-hydroxy-tetrahydrodipicolinate synthase: PputGB1_1568, PputGB1_3191, PputGB1_3193, PputGB1_4110, PputGB1_4181.
4. (2S,4S)-4-Hydroxy-2,3,4,5-tetrahydrodipicolinate <=> 2,3,4,5-Tetrahydrodipicolinate. 2,3,4,5-Tetrahydrodipicolinate + NAD+ + H2O <=> (2S,4S)-4-Hydroxy-2,3,4,5-tetrahydrodipicolinate + NADH + H+ (R04198, EC 1.17.1.8). Catalysed by 4-hydroxy-tetrahydrodipicolinate reductase: PputGB1_4726. Alternatively: 2,3,4,5-Tetrahydrodipicolinate + NADP+ + H2O <=> (2S,4S)-4-Hydroxy-2,3,4,5-tetrahydrodipicolinate + NADPH + H+ (R04199, EC 1.17.1.8). Catalysed by 4-hydroxy-tetrahydrodipicolinate reductase: PputGB1_4726.
5. 2,3,4,5-Tetrahydrodipicolinate <=> N-Succinyl-2-L-amino-6-oxoheptanedioate. Succinyl-CoA + 2,3,4,5-Tetrahydrodipicolinate + H2O <=> CoA + N-Succinyl-2-L-amino-6-oxoheptanedioate (R04365, EC 2.3.1.117). Catalysed by 2,3,4,5-tetrahydropyridine-2,6-dicarboxylate N-succinyltransferase: PputGB1_1139.
6. N-Succinyl-2-L-amino-6-oxoheptanedioate <=> N-Succinyl-LL-2,6-diaminoheptanedioate. N-Succinyl-LL-2,6-diaminoheptanedioate + 2-Oxoglutarate <=> N-Succinyl-2-L-amino-6-oxoheptanedioate + L-Glutamate (R04475, EC 2.6.1.17). Catalysed by acetylornithine/N-succinyldiaminopimelate aminotransferase: PputGB1_0402; N-succinyldiaminopimelate aminotransferase: PputGB1_1143.
7. N-Succinyl-LL-2,6-diaminoheptanedioate <=> LL-2,6-Diaminoheptanedioate. N-Succinyl-LL-2,6-diaminoheptanedioate + H2O <=> Succinate + LL-2,6-Diaminoheptanedioate (R02734, EC 3.5.1.18). Catalysed by succinyl-diaminopimelate desuccinylase: PputGB1_1130.
8. LL-2,6-Diaminoheptanedioate <=> meso-2,6-Diaminoheptanedioate (R02735, EC 5.1.1.7). Catalysed by diaminopimelate epimerase: PputGB1_5289.
9. meso-2,6-Diaminoheptanedioate <=> L-Lysine. meso-2,6-Diaminoheptanedioate <=> L-Lysine + CO2 (R00451, EC 4.1.1.20). Catalysed by diaminopimelate decarboxylase: PputGB1_1588, PputGB1_5288.

## Reaction sequence 11
1. Cob(II)yrinate a,c diamide <=> Adenosyl cobyrinate a,c diamide. 2 ATP + 2 Cob(II)yrinate a,c diamide + [Reduced NADPH---hemoprotein reductase] <=> 2 Triphosphate + 2 Adenosyl cobyrinate a,c diamide + [Oxidized NADPH---hemoprotein reductase] (R12184, EC 2.5.1.17). Catalysed by cob(I)alamin adenosyltransferase: PputGB1_4500; cob(I)alamin adenosyltransferase: PputGB1_1271.
2. Adenosyl cobyrinate a,c diamide <=> Adenosyl cobyrinate hexaamide. Adenosyl cobyrinate a,c diamide + 4 L-Glutamine + 4 ATP + 4 H2O <=> Adenosyl cobyrinate hexaamide + 4 L-Glutamate + 4 Orthophosphate + 4 ADP (R05225, EC 6.3.5.10). Catalysed by adenosylcobyric acid synthase: PputGB1_1276.
3. Adenosyl cobyrinate hexaamide <=> Adenosyl cobinamide. ATP + Adenosyl cobyrinate hexaamide + (R)-1-Aminopropan-2-ol <=> ADP + Orthophosphate + Adenosyl cobinamide (R07302, EC 6.3.1.10). Catalysed by cobalamin biosynthesis protein CobC: PputGB1_1275; adenosylcobinamide-phosphate synthase: PputGB1_1274.
4. Adenosyl cobinamide <=> Adenosyl cobinamide phosphate. Adenosyl cobinamide + ATP <=> Adenosyl cobinamide phosphate + ADP (R05221, EC 2.7.1.156). Catalysed by adenosylcobinamide kinase / adenosylcobinamide-phosphate guanylyltransferase: PputGB1_1277. Alternatively: Adenosyl cobinamide + GTP <=> Adenosyl cobinamide phosphate + GDP (R06558, EC 2.7.1.156). Catalysed by adenosylcobinamide kinase / adenosylcobinamide-phosphate guanylyltransferase: PputGB1_1277.
- Alternative to steps 3-4: Adenosyl cobyrinate hexaamide <=> Adenosyl cobinamide phosphate. Adenosyl cobyrinate hexaamide + D-1-Aminopropan-2-ol O-phosphate + ATP <=> Adenosyl cobinamide phosphate + ADP + Orthophosphate (R06529, EC 6.3.1.10). Catalysed by cobalamin biosynthesis protein CobC: PputGB1_1275; adenosylcobinamide-phosphate synthase: PputGB1_1274.
5. Adenosyl cobinamide phosphate <=> Adenosine-GDP-cobinamide. Adenosyl cobinamide phosphate + GTP <=> Adenosine-GDP-cobinamide + Diphosphate (R05222, EC 2.7.7.62). Catalysed by adenosylcobinamide kinase / adenosylcobinamide-phosphate guanylyltransferase: PputGB1_1277.
6. New starting compound: Dimethylbenzimidazole <=> N1-(5-Phospho-alpha-D-ribosyl)-5,6-dimethylbenzimidazole. Nicotinate D-ribonucleotide + Dimethylbenzimidazole <=> Nicotinate + N1-(5-Phospho-alpha-D-ribosyl)-5,6-dimethylbenzimidazole + H+ (R04148, EC 2.4.2.21). Catalysed by nicotinate-nucleotide--dimethylbenzimidazole phosphoribosyltransferase: PputGB1_1278.
7. N1-(5-Phospho-alpha-D-ribosyl)-5,6-dimethylbenzimidazole <=> alpha-Ribazole. N1-(5-Phospho-alpha-D-ribosyl)-5,6-dimethylbenzimidazole + H2O <=> alpha-Ribazole + Orthophosphate (R04594, EC 3.1.3.73). Catalysed by alpha-ribazole phosphatase: PputGB1_1279.
8. Adenosine-GDP-cobinamide + alpha-Ribazole <=> Cobamide coenzyme. Cobamide coenzyme + GMP <=> Adenosine-GDP-cobinamide + alpha-Ribazole (R05223, EC 2.7.8.26). Catalysed by adenosylcobinamide-GDP ribazoletransferase: PputGB1_1280.

## Reaction sequence 12
1. Oxaloacetate + Propanoyl-CoA <=> 2-Methylcitrate. 2-Methylcitrate + CoA <=> Propanoyl-CoA + Oxaloacetate + H2O (R00931, EC 2.3.3.5). Catalysed by 2-methylcitrate synthase: PputGB1_1936.
2. 2-Methylcitrate <=> 2-Methyl-trans-aconitate. 2-Methylcitrate <=> 2-Methyl-trans-aconitate + H2O (R11263, EC 4.2.1.117). Catalysed by 2-methylcitrate dehydratase (2-methyl-trans-aconitate forming): PputGB1_1937.
3. 2-Methyl-trans-aconitate <=> (Z)-But-2-ene-1,2,3-tricarboxylate (R11264, EC 5.3.3.-). Catalysed by 2-methylaconitate isomerase: PputGB1_1938.
- Alternative to steps 2-3: 2-Methylcitrate <=> (Z)-But-2-ene-1,2,3-tricarboxylate. 2-Methylcitrate <=> (Z)-But-2-ene-1,2,3-tricarboxylate + H2O (R04424, EC 4.2.1.79). Catalysed by 2-methylcitrate dehydratase: PputGB1_1939.
4. (Z)-But-2-ene-1,2,3-tricarboxylate <=> (2S,3R)-3-Hydroxybutane-1,2,3-tricarboxylate. (2S,3R)-3-Hydroxybutane-1,2,3-tricarboxylate <=> (Z)-But-2-ene-1,2,3-tricarboxylate + H2O (R04425, EC 4.2.1.99). Catalysed by aconitate hydratase 2 / 2-methylisocitrate dehydratase: PputGB1_1940.
5. (2S,3R)-3-Hydroxybutane-1,2,3-tricarboxylate <=> Succinate. (2S,3R)-3-Hydroxybutane-1,2,3-tricarboxylate <=> Pyruvate + Succinate (R00409, EC 4.1.3.30). Catalysed by isocitrate/methylisocitrate lyase: PputGB1_3687; methylisocitrate lyase: PputGB1_1935.
6. Succinate <=> Fumarate. Reaction R02164 (PputGB1_3762, PputGB1_3761, PputGB1_3764, PputGB1_3763), as in step 8 of reaction sequence 3.
7. Fumarate <=> (S)-Malate. Reaction R01082 (PputGB1_4454, PputGB1_0951, PputGB1_1346), as in step 9 of reaction sequence 3.
8. (S)-Malate <=> Oxaloacetate. Reaction R00342 (PputGB1_0697), as in step 10 of reaction sequence 3. Alternatively: Reaction R00361 (PputGB1_0792, PputGB1_1661, PputGB1_2851, PputGB1_4141), as in step 10 of reaction sequence 3.

## Reaction sequence 13
1. GTP <=> 2,5-Diamino-6-(5-phospho-D-ribosylamino)pyrimidin-4(3H)-one. GTP + 4 H2O <=> Formate + 2,5-Diamino-6-(5-phospho-D-ribosylamino)pyrimidin-4(3H)-one + 2 Orthophosphate (R00425, EC 3.5.4.25). Catalysed by GTP cyclohydrolase II: PputGB1_0568; 3,4-dihydroxy 2-butanone 4-phosphate synthase / GTP cyclohydrolase II: PputGB1_0562, PputGB1_2092.
2. 2,5-Diamino-6-(5-phospho-D-ribosylamino)pyrimidin-4(3H)-one <=> 5-Amino-6-(5'-phosphoribosylamino)uracil. 2,5-Diamino-6-(5-phospho-D-ribosylamino)pyrimidin-4(3H)-one + H2O <=> 5-Amino-6-(5'-phosphoribosylamino)uracil + Ammonia (R03459, EC 3.5.4.26). Catalysed by diaminohydroxyphosphoribosylaminopyrimidine deaminase / 5-amino-6-(5-phosphoribosylamino)uracil reductase: PputGB1_0560.
3. 5-Amino-6-(5'-phosphoribosylamino)uracil <=> 5-Amino-6-(5'-phospho-D-ribitylamino)uracil. 5-Amino-6-(5'-phospho-D-ribitylamino)uracil + NADP+ <=> 5-Amino-6-(5'-phosphoribosylamino)uracil + NADPH + H+ (R03458, EC 1.1.1.193). Catalysed by diaminohydroxyphosphoribosylaminopyrimidine deaminase / 5-amino-6-(5-phosphoribosylamino)uracil reductase: PputGB1_0560.
4. 5-Amino-6-(5'-phospho-D-ribitylamino)uracil <=> 5-Amino-6-(1-D-ribitylamino)uracil. 5-Amino-6-(5'-phospho-D-ribitylamino)uracil + H2O <=> 5-Amino-6-(1-D-ribitylamino)uracil + Orthophosphate (R07280, EC 3.1.3.104). Catalysed by FMN hydrolase / 5-amino-6-(5-phospho-D-ribitylamino)uracil phosphatase: PputGB1_5292.
5. New starting compound: D-Ribulose 5-phosphate <=> L-3,4-Dihydroxybutan-2-one 4-phosphate. D-Ribulose 5-phosphate <=> L-3,4-Dihydroxybutan-2-one 4-phosphate + Formate (R07281, EC 4.1.99.12). Catalysed by 3,4-dihydroxy 2-butanone 4-phosphate synthase: PputGB1_0575; 3,4-dihydroxy 2-butanone 4-phosphate synthase / GTP cyclohydrolase II: PputGB1_0562, PputGB1_2092.
6. 5-Amino-6-(1-D-ribitylamino)uracil + L-3,4-Dihydroxybutan-2-one 4-phosphate <=> 6,7-Dimethyl-8-(D-ribityl)lumazine. 5-Amino-6-(1-D-ribitylamino)uracil + L-3,4-Dihydroxybutan-2-one 4-phosphate <=> 6,7-Dimethyl-8-(D-ribityl)lumazine + 2 H2O + Orthophosphate (R04457, EC 2.5.1.78). Catalysed by 6,7-dimethyl-8-ribityllumazine synthase: PputGB1_0563.
7. 6,7-Dimethyl-8-(D-ribityl)lumazine <=> Riboflavin. 2 6,7-Dimethyl-8-(D-ribityl)lumazine <=> Riboflavin + 5-Amino-6-(1-D-ribitylamino)uracil (R00066, EC 2.5.1.9). Catalysed by riboflavin synthase: PputGB1_0561, PputGB1_2867.
8. Riboflavin <=> FMN. ATP + Riboflavin <=> ADP + FMN (R00549, EC 2.7.1.26). Catalysed by riboflavin kinase / FMN adenylyltransferase: PputGB1_0648.
9. FMN <=> FAD. ATP + FMN <=> Diphosphate + FAD (R00161, EC 2.7.7.2). Catalysed by riboflavin kinase / FMN adenylyltransferase: PputGB1_0648.

## Reaction sequence 14
1. L-Leucine <=> 4-Methyl-2-oxopentanoate. L-Leucine + 2-Oxoglutarate <=> 4-Methyl-2-oxopentanoate + L-Glutamate (R01090, EC 2.6.1.42). Catalysed by branched-chain amino acid aminotransferase: PputGB1_2417.
2. 4-Methyl-2-oxopentanoate + Enzyme N6-(lipoyl)lysine => [Dihydrolipoyllysine-residue (2-methylpropanoyl)transferase] S-(3-methylbutanoyl)dihydrolipoyllysine. 4-Methyl-2-oxopentanoate + Thiamin diphosphate <=> 3-Methyl-1-hydroxybutyl-ThPP + CO2 (R07601, EC 1.2.4.4). Catalysed by 2-oxoisovalerate dehydrogenase E1 component subunit alpha: PputGB1_3962; 2-oxoisovalerate dehydrogenase E1 component subunit beta: PputGB1_3963. Then: 3-Methyl-1-hydroxybutyl-ThPP + Enzyme N6-(lipoyl)lysine <=> [Dihydrolipoyllysine-residue (2-methylpropanoyl)transferase] S-(3-methylbutanoyl)dihydrolipoyllysine + Thiamin diphosphate (R07602, EC 1.2.4.4). Catalysed by 2-oxoisovalerate dehydrogenase E1 component subunit alpha: PputGB1_3962; 2-oxoisovalerate dehydrogenase E1 component subunit beta: PputGB1_3963.
3. [Dihydrolipoyllysine-residue (2-methylpropanoyl)transferase] S-(3-methylbutanoyl)dihydrolipoyllysine <=> 3-Methylbutanoyl-CoA + Enzyme N6-(dihydrolipoyl)lysine. 3-Methylbutanoyl-CoA + Enzyme N6-(dihydrolipoyl)lysine <=> CoA + [Dihydrolipoyllysine-residue (2-methylpropanoyl)transferase] S-(3-methylbutanoyl)dihydrolipoyllysine (R04097, EC 2.3.1.168). Catalysed by 2-oxoisovalerate dehydrogenase E2 component (dihydrolipoyl transacylase): PputGB1_3964.
4. Enzyme N6-(dihydrolipoyl)lysine <=> Enzyme N6-(lipoyl)lysine. Reaction R07618 (PputGB1_3758, PputGB1_3965, PputGB1_5416), as in step 6 of reaction sequence 3.
5. From the product of step 3: 3-Methylbutanoyl-CoA <=> 3-Methylcrotonyl-CoA. 3-Methylbutanoyl-CoA + FAD <=> 3-Methylcrotonyl-CoA + FADH2 (R04095, EC 1.3.8.4, 1.3.8.7). Catalysed by acyl-CoA dehydrogenase: PputGB1_2082, PputGB1_2181; isovaleryl-CoA dehydrogenase: PputGB1_3662.
6. 3-Methylcrotonyl-CoA <=> 3-Methylglutaconyl-CoA. ATP + 3-Methylcrotonyl-CoA + HCO3- <=> ADP + Orthophosphate + 3-Methylglutaconyl-CoA (R04138, EC 6.4.1.4). Catalysed by 3-methylcrotonyl-CoA carboxylase alpha subunit: PputGB1_3665; 3-methylcrotonyl-CoA carboxylase beta subunit: PputGB1_3663.
7. 3-Methylglutaconyl-CoA <=> (S)-3-Hydroxy-3-methylglutaryl-CoA. (S)-3-Hydroxy-3-methylglutaryl-CoA <=> 3-Methylglutaconyl-CoA + H2O (R02085, EC 4.2.1.18). Catalysed by methylglutaconyl-CoA hydratase: PputGB1_3664.
8. (S)-3-Hydroxy-3-methylglutaryl-CoA <=> Acetoacetate. (S)-3-Hydroxy-3-methylglutaryl-CoA <=> Acetyl-CoA + Acetoacetate (R01360, EC 4.1.3.4). Catalysed by hydroxymethylglutaryl-CoA lyase: PputGB1_2384.

## Reaction sequence 15
1. Chorismate <=> 4-Hydroxybenzoate. 4-Hydroxybenzoate + Pyruvate <=> Chorismate (R01302, EC 4.1.3.40). Catalysed by chorismate lyase: PputGB1_5364.
2. 4-Hydroxybenzoate + all-trans-Polyprenyl diphosphate <=> 4-Hydroxy-3-polyprenylbenzoate. all-trans-Polyprenyl diphosphate + 4-Hydroxybenzoate <=> 4-Hydroxy-3-polyprenylbenzoate + Diphosphate (R05000, EC 2.5.1.39). Catalysed by 4-hydroxybenzoate polyprenyltransferase: PputGB1_5365.
3. 4-Hydroxy-3-polyprenylbenzoate <=> 2-Polyprenylphenol. 2-Polyprenylphenol + CO2 <=> 4-Hydroxy-3-polyprenylbenzoate (R04985, EC 4.1.1.98). Catalysed by 4-hydroxy-3-polyprenylbenzoate decarboxylase: PputGB1_5274; flavin prenyltransferase: PputGB1_0593.
4. 2-Polyprenylphenol <=> 2-Polyprenyl-6-hydroxyphenol. 2-Polyprenylphenol + NADPH + H+ + Oxygen <=> 2-Polyprenyl-6-hydroxyphenol + NADP+ + H2O (R08768, EC 1.14.13.240). Catalysed by 2-polyprenylphenol 6-hydroxylase: PputGB1_5257.
5. 2-Polyprenyl-6-hydroxyphenol <=> 2-Polyprenyl-6-methoxyphenol. 2-Polyprenyl-6-hydroxyphenol + S-Adenosyl-L-methionine <=> 2-Polyprenyl-6-methoxyphenol + S-Adenosyl-L-homocysteine (R08769, EC 2.1.1.222). Catalysed by 2-polyprenyl-6-hydroxyphenyl methylase / 3-demethylubiquinone-9 3-methyltransferase: PputGB1_1356.
6. 2-Polyprenyl-6-methoxyphenol <=> 2-Methoxy-6-all-trans-polyprenyl-1,4-benzoquinol. 2-Polyprenyl-6-methoxyphenol + Oxygen <=> 2-Methoxy-6-all-trans-polyprenyl-1,4-benzoquinol + H2O (R12658, EC 1.14.13.-). Catalysed by 2-octaprenyl-6-methoxyphenol hydroxylase: PputGB1_5259.
7. 2-Methoxy-6-all-trans-polyprenyl-1,4-benzoquinol <=> 5-Methoxy-2-methyl-3-(all-trans-polyprenyl)benzene-1,4-diol. S-Adenosyl-L-methionine + 2-Methoxy-6-all-trans-polyprenyl-1,4-benzoquinol <=> S-Adenosyl-L-homocysteine + 5-Methoxy-2-methyl-3-(all-trans-polyprenyl)benzene-1,4-diol (R09737, EC 2.1.1.201). Catalysed by demethylmenaquinone methyltransferase / 2-methoxy-6-polyprenyl-1,4-benzoquinol methylase: PputGB1_5061.
8. 5-Methoxy-2-methyl-3-(all-trans-polyprenyl)benzene-1,4-diol <=> 3-Demethylubiquinol. 5-Methoxy-2-methyl-3-(all-trans-polyprenyl)benzene-1,4-diol + Reduced acceptor + Oxygen <=> 3-Demethylubiquinol + Acceptor + H2O (R12067, EC 1.14.99.60). Catalysed by 3-demethoxyubiquinol 3-hydroxylase: PputGB1_0457.
9. 3-Demethylubiquinol <=> Ubiquinol. S-Adenosyl-L-methionine + 3-Demethylubiquinol <=> S-Adenosyl-L-homocysteine + Ubiquinol (R12657, EC 2.1.1.64). Catalysed by 2-polyprenyl-6-hydroxyphenyl methylase / 3-demethylubiquinone-9 3-methyltransferase: PputGB1_1356.

## Reaction sequence 16 (genes listed for only part of it)
1. L-Lysine <=> D-Lysine (R00460, EC 5.1.1.10). Catalysed by amino-acid racemase: PputGB1_2184.
2. D-Lysine <=> 6-Amino-2-oxohexanoate (R13034). Catalysed by D-lysine oxidase: PputGB1_2320.
3. 6-Amino-2-oxohexanoate <=> Delta1-Piperideine-2-carboxylate. 6-Amino-2-oxohexanoate <=> Delta1-Piperideine-2-carboxylate + H2O (R04175). Non-enzymatic.
4. Delta1-Piperideine-2-carboxylate <=> L-Pipecolate. L-Pipecolate + NADP+ <=> Delta1-Piperideine-2-carboxylate + NADPH + H+ (R02203, EC 1.5.1.21). Catalysed by delta1-piperideine-2-carboxylate reductase: PputGB1_2325.
5. L-Pipecolate <=> (S)-2,3,4,5-Tetrahydropyridine-2-carboxylate. (S)-2,3,4,5-Tetrahydropyridine-2-carboxylate <=> L-Pipecolate (R08414). Catalysed by L-pipecolate oxidase: PputGB1_5309.
6. (S)-2,3,4,5-Tetrahydropyridine-2-carboxylate <=> L-2-Aminoadipate 6-semialdehyde. Reaction R02317. No gene is listed for this step.
7. L-2-Aminoadipate 6-semialdehyde <=> L-2-Aminoadipate (R13037). Catalysed by L-aminoadipate-semialdehyde dehydrogenase: PputGB1_5310.
8. L-2-Aminoadipate <=> 2-Oxoadipate. L-2-Aminoadipate + 2-Oxoglutarate <=> 2-Oxoadipate + L-Glutamate (R01939, EC 2.6.1.39). Catalysed by 2-aminoadipate transaminase: PputGB1_3278; 2-aminoadipate transaminase: PputGB1_3681.
9. 2-Oxoadipate <=> (R)-2-Hydroxyglutarate. 2-Oxoadipate + Oxygen <=> (R)-2-Hydroxyglutarate + CO2 (R13011, EC 1.13.11.93). Catalysed by 2-oxoadipate dioxygenase/decarboxylase: PputGB1_5312.
10. (R)-2-Hydroxyglutarate <=> 2-Oxoglutarate (R13036, EC 1.1.-.-). Catalysed by (R)-2-hydroxyglutarate dehydrogenase: PputGB1_3999.
11. 2-Oxoglutarate <=> Succinate. Reaction R12216 (PputGB1_2874), as in step 5 of reaction sequence 8.

## Reaction sequence 17
1. ADP <=> dADP. dADP + Thioredoxin disulfide + H2O <=> Thioredoxin + ADP (R02017, EC 1.17.4.1). Catalysed by ribonucleoside-diphosphate reductase alpha chain: PputGB1_4236; ribonucleoside-diphosphate reductase beta chain: PputGB1_4238.
2. dADP <=> dATP. ATP + dADP <=> ADP + dATP (R01137, EC 2.7.4.6). Catalysed by nucleoside-diphosphate kinase: PputGB1_0892.
3. New starting compound: GDP <=> dGDP. dGDP + Thioredoxin disulfide + H2O <=> GDP + Thioredoxin (R02019, EC 1.17.4.1). Catalysed by ribonucleoside-diphosphate reductase alpha chain: PputGB1_4236; ribonucleoside-diphosphate reductase beta chain: PputGB1_4238.
4. dGDP <=> dGTP. ATP + dGDP <=> ADP + dGTP (R01857, EC 2.7.4.6). Catalysed by nucleoside-diphosphate kinase: PputGB1_0892.
5. New starting compound: CDP <=> dCDP. dCDP + Thioredoxin disulfide + H2O <=> Thioredoxin + CDP (R02024, EC 1.17.4.1). Catalysed by ribonucleoside-diphosphate reductase alpha chain: PputGB1_4236; ribonucleoside-diphosphate reductase beta chain: PputGB1_4238.
6. dCDP <=> dCTP. ATP + dCDP <=> ADP + dCTP (R02326, EC 2.7.4.6). Catalysed by nucleoside-diphosphate kinase: PputGB1_0892.
7. New starting compound: UDP <=> dUDP. dUDP + Thioredoxin disulfide + H2O <=> Thioredoxin + UDP (R02018, EC 1.17.4.1). Catalysed by ribonucleoside-diphosphate reductase alpha chain: PputGB1_4236; ribonucleoside-diphosphate reductase beta chain: PputGB1_4238.
8. dUDP <=> dUTP. ATP + dUDP <=> ADP + dUTP (R02331, EC 2.7.4.6). Catalysed by nucleoside-diphosphate kinase: PputGB1_0892.

## Reaction sequence 18
1. Oxaloacetate <=> Phosphoenolpyruvate. ATP + Oxaloacetate <=> ADP + Phosphoenolpyruvate + CO2 (R00341, EC 4.1.1.49). Catalysed by phosphoenolpyruvate carboxykinase (ATP): PputGB1_0278.
2. Phosphoenolpyruvate <=> 2-Phospho-D-glycerate. 2-Phospho-D-glycerate <=> Phosphoenolpyruvate + H2O (R00658, EC 4.2.1.11). Catalysed by enolase 1/2/3: PputGB1_1166.
3. 2-Phospho-D-glycerate <=> 3-Phospho-D-glycerate (R01518, EC 5.4.2.12). Catalysed by 2,3-bisphosphoglycerate-independent phosphoglycerate mutase: PputGB1_5107.
4. 3-Phospho-D-glycerate <=> 3-Phospho-D-glyceroyl phosphate. ATP + 3-Phospho-D-glycerate <=> ADP + 3-Phospho-D-glyceroyl phosphate (R01512, EC 2.7.2.3). Catalysed by phosphoglycerate kinase: PputGB1_5012.
5. 3-Phospho-D-glyceroyl phosphate <=> D-Glyceraldehyde 3-phosphate. D-Glyceraldehyde 3-phosphate + Orthophosphate + NAD+ <=> 3-Phospho-D-glyceroyl phosphate + NADH + H+ (R01061, EC 1.2.1.12). Catalysed by glyceraldehyde 3-phosphate dehydrogenase (phosphorylating): PputGB1_1008, PputGB1_1690.
6. D-Glyceraldehyde 3-phosphate <=> Glycerone phosphate (R01015, EC 5.3.1.1). Catalysed by triosephosphate isomerase (TIM): PputGB1_4716.
7. Glycerone phosphate + D-Glyceraldehyde 3-phosphate <=> D-Fructose 1,6-bisphosphate. D-Fructose 1,6-bisphosphate <=> Glycerone phosphate + D-Glyceraldehyde 3-phosphate (R01068, EC 4.1.2.13). Catalysed by fructose-bisphosphate aldolase, class II: PputGB1_5009.
8. D-Fructose 1,6-bisphosphate <=> D-Fructose 6-phosphate. D-Fructose 1,6-bisphosphate + H2O <=> D-Fructose 6-phosphate + Orthophosphate (R00762, EC 3.1.3.11). Catalysed by fructose-1,6-bisphosphatase I: PputGB1_5090.

## Reaction sequence 19
1. Benzoate <=> (1R,6S)-1,6-Dihydroxycyclohexa-2,4-diene-1-carboxylate. Benzoate + NADH + H+ + Oxygen <=> (1R,6S)-1,6-Dihydroxycyclohexa-2,4-diene-1-carboxylate + NAD+ (R05621, EC 1.14.12.10). Catalysed by benzoate/toluate 1,2-dioxygenase subunit alpha: PputGB1_2688; benzoate/toluate 1,2-dioxygenase subunit beta: PputGB1_2687; benzoate/toluate 1,2-dioxygenase reductase component: PputGB1_2686.
2. (1R,6S)-1,6-Dihydroxycyclohexa-2,4-diene-1-carboxylate <=> Catechol. (1R,6S)-1,6-Dihydroxycyclohexa-2,4-diene-1-carboxylate + NAD+ <=> Catechol + NADH + CO2 + H+ (R00813, EC 1.3.1.25). Catalysed by dihydroxycyclohexadiene carboxylate dehydrogenase: PputGB1_2685.

Name of this pathway: Metabolic pathways - Pseudomonas putida GB-1
KEGG pathway ppg01100
